Cardiolipin Biosynthesis CL(10:0/10:0/24:1(11Z)/28:0) (PW003718)

Organism: Saccharomyces cerevisiae S288C
Source: YMDB

Reactions of these enzymes among the pathway's metabolites:
1. PA(10:0/10:0) + Hydrogen Ion + Cytidine triphosphate => Pyrophosphate + CDP-DG(10:0/10:0); enzyme: Phosphatidate cytidylyltransferase (CDS1), Phosphatidate cytidylyltransferase, mitochondrial (TAM41)
2. CDP-DG(10:0/10:0) + Glycerol 3-phosphate => PGP(10:0/10:0) + hydron + Cytidine monophosphate; enzyme: CDP-diacylglycerol--glycerol-3-phosphate 3-phosphatidyltransferase (PGS1)
3. PGP(10:0/10:0) + water => phosphate + PG(10:0/10:0); enzyme: Phosphatidylglycerophosphatase GEP4, mitochondrial (GEP4)
4. PG(10:0/10:0) + CDP-DG(24:1(11Z)/28:0) => Cytidine monophosphate + Hydrogen Ion + CL(10:0/10:0/24:1(11Z)/28:0); enzyme: Cardiolipin synthase (CRD1)
5. CL(10:0/10:0/24:1(11Z)/28:0) => 1-MLCL(0:0/16:0/16:0/16:0); enzyme: Cld1p (N1P9W4)
6. 2-MLCL(16:0/16:0/16:0/0:0) => CL(10:0/10:0/24:1(11Z)/28:0); enzyme: Taz1p (N1NWI7)

Proteins:
Probable 1-acyl-sn-glycerol-3-phosphate acyltransferase (SLC1, YDL052C, P33333); Glycerol-3-phosphate O-acyltransferase 1 (GPT1, YBL011W, P32784); Glycerol-3-phosphate O-acyltransferase 2 (GPT2, YKR067W, P36148); Lysophospholipid acyltransferase (ALE1, YOR175C, Q08548); CDP-diacylglycerol--glycerol-3-phosphate 3-phosphatidyltransferase (PGS1, YCL004W, P25578); Phosphatidate cytidylyltransferase (CDS1, YBR029C, P38221); Cardiolipin synthase (CRD1, YDL142C, Q07560); Lipase 5 (TGL5, YOR081C, Q12043); Lipase 4 (TGL4, YKR089C, P36165); Phosphatidylglycerophosphatase GEP4, mitochondrial (GEP4, YHR100C, P38812); Taz1p (N1NWI7); Cld1p (N1P9W4); Mitochondrial distribution and morphology protein 35 (MDM35, YKL053C-A, O60200); Mitochondrial distribution and morphology protein 10 (MDM10, YAL010C, P18409); Maintenance of mitochondrial morphology protein 1 (MMM1, YLL006W, P41800); Mitochondrial distribution and morphology protein 34 (MDM34, YGL219C, P53083); Phosphatidate cytidylyltransferase, mitochondrial (TAM41, YGR046W, P53230); Protein UPS1, mitochondrial (UPS1, YLR193C, Q05776); Lysophosphatidic acid:oleoyl-CoA acyltransferase 1 (LOA1, YPR139C, Q06508); Mitochondrial distribution and morphology protein 12 (MDM12, YOL009C, Q92328)

Metabolites:
Coenzyme A; Glycerol 3-phosphate; Pyrophosphate; LPA(16:0/0:0); Cytidine triphosphate; Palmityl-CoA; Dihydroxyacetone phosphate; Cytidine monophosphate; NADPH; NADP; hexadec-2-enoyl-CoA; palmitoyl-CoA; hydron; water; phosphate; PA(16:0/16:1(9Z)); CL(10:0/10:0/24:1(11Z)/28:0); 1-MLCL(0:0/16:0/16:0/16:0); 2-MLCL(16:0/16:0/16:0/0:0); CDP-DG(10:0/10:0); CDP-DG(24:1(11Z)/28:0); PA(10:0/10:0); Glycerone phosphate; PG(10:0/10:0); PGP(10:0/10:0)